Metabolic pathways - Actinoalloteichus sp. AHMU CJ021 (part 1 of 5)
KEGG pathway acta01100
Organism: Actinoalloteichus sp. AHMU CJ021 (Prokaryotes > Bacteria > Actinomycetota > Actinoalloteichus)
Projected from a reference pathway through KEGG orthologs, so not all of it need apply to this organism.
Only part of this genome's gene assignments is listed here.
Class: Pathway map

Histidine biosynthesis, PRPP => histidine (module M00026, complete in this genome)
1) 5-Phospho-alpha-D-ribose 1-diphosphate <=> 1-(5-Phospho-D-ribosyl)-ATP. 1-(5-Phospho-D-ribosyl)-ATP + Diphosphate <=> ATP + 5-Phospho-alpha-D-ribose 1-diphosphate (R01071, EC 2.4.2.17). Catalysed by ATP phosphoribosyltransferase: C1701_22505.
2) 1-(5-Phospho-D-ribosyl)-ATP <=> Phosphoribosyl-AMP. 1-(5-Phospho-D-ribosyl)-ATP + H2O <=> Phosphoribosyl-AMP + Diphosphate (R04035, EC 3.6.1.31). Catalysed by phosphoribosyl-ATP pyrophosphohydrolase: C1701_22500.
3) Phosphoribosyl-AMP <=> 5-(5-Phospho-D-ribosylaminoformimino)-1-(5-phosphoribosyl)-imidazole-4-carboxamide. Phosphoribosyl-AMP + H2O <=> 5-(5-Phospho-D-ribosylaminoformimino)-1-(5-phosphoribosyl)-imidazole-4-carboxamide (R04037, EC 3.5.4.19). Catalysed by phosphoribosyl-AMP cyclohydrolase: C1701_20345.
4) 5-(5-Phospho-D-ribosylaminoformimino)-1-(5-phosphoribosyl)-imidazole-4-carboxamide <=> N-(5'-Phospho-D-1'-ribulosylformimino)-5-amino-1-(5''-phospho-D-ribosyl)-4-imidazolecarboxamide (R04640, EC 5.3.1.16). Catalysed by phosphoribosyl isomerase A: C1701_20320.
5) N-(5'-Phospho-D-1'-ribulosylformimino)-5-amino-1-(5''-phospho-D-ribosyl)-4-imidazolecarboxamide <=> D-erythro-1-(Imidazol-4-yl)glycerol 3-phosphate. N-(5'-Phospho-D-1'-ribulosylformimino)-5-amino-1-(5''-phospho-D-ribosyl)-4-imidazolecarboxamide + L-Glutamine <=> D-erythro-1-(Imidazol-4-yl)glycerol 3-phosphate + 1-(5'-Phosphoribosyl)-5-amino-4-imidazolecarboxamide + L-Glutamate (R04558, EC 4.3.2.10). Catalysed by imidazole glycerol-phosphate synthase subunit HisF: C1701_20335; imidazole glycerol-phosphate synthase subunit HisH: C1701_20310.
6) D-erythro-1-(Imidazol-4-yl)glycerol 3-phosphate <=> 3-(Imidazol-4-yl)-2-oxopropyl phosphate. D-erythro-1-(Imidazol-4-yl)glycerol 3-phosphate <=> 3-(Imidazol-4-yl)-2-oxopropyl phosphate + H2O (R03457, EC 4.2.1.19). Catalysed by imidazoleglycerol-phosphate dehydratase: C1701_20280.
7) 3-(Imidazol-4-yl)-2-oxopropyl phosphate <=> L-Histidinol phosphate. L-Histidinol phosphate + 2-Oxoglutarate <=> 3-(Imidazol-4-yl)-2-oxopropyl phosphate + L-Glutamate (R03243, EC 2.6.1.9). Catalysed by histidinol-phosphate aminotransferase: hisC (C1701_10055), C1701_20275.
8) L-Histidinol phosphate <=> L-Histidinol. L-Histidinol phosphate + H2O <=> L-Histidinol + Orthophosphate (R03013, EC 3.1.3.15). Catalysed by histidinol-phosphatase: hisN (C1701_14520).
9) L-Histidinol <=> L-Histidinal. L-Histidinol + NAD+ <=> L-Histidinal + NADH + H+ (R03012, EC 1.1.1.23). Catalysed by histidinol dehydrogenase: hisD (C1701_20270).
10) L-Histidinal <=> L-Histidine. L-Histidinal + H2O + NAD+ <=> L-Histidine + NADH + H+ (R01163, EC 1.1.1.23). Catalysed by histidinol dehydrogenase: hisD.

Methylcitrate cycle (module M00982, complete in this genome)
1) Oxaloacetate + Propanoyl-CoA <=> 2-Methylcitrate. 2-Methylcitrate + CoA <=> Propanoyl-CoA + Oxaloacetate + H2O (R00931, EC 2.3.3.5). Catalysed by 2-methylcitrate synthase: C1701_00835.
2) 2-Methylcitrate <=> 2-Methyl-trans-aconitate. Reaction R11263.
3) 2-Methyl-trans-aconitate <=> (Z)-But-2-ene-1,2,3-tricarboxylate (R11264, EC 5.3.3.-). Catalysed by 2-methylaconitate isomerase: C1701_17340.
4) (Z)-But-2-ene-1,2,3-tricarboxylate <=> (2S,3R)-3-Hydroxybutane-1,2,3-tricarboxylate. (2S,3R)-3-Hydroxybutane-1,2,3-tricarboxylate <=> (Z)-But-2-ene-1,2,3-tricarboxylate + H2O (R04425, EC 4.2.1.99). Catalysed by aconitate hydratase A / 2-methylisocitrate dehydratase: acnA (C1701_22065).
5) (2S,3R)-3-Hydroxybutane-1,2,3-tricarboxylate <=> Succinate. (2S,3R)-3-Hydroxybutane-1,2,3-tricarboxylate <=> Pyruvate + Succinate (R00409, EC 4.1.3.30). Catalysed by isocitrate/methylisocitrate lyase: C1701_01430; methylisocitrate lyase: prpB (C1701_00830).
6) Succinate <=> Fumarate. Quinone + Succinate <=> Hydroquinone + Fumarate (R02164, EC 1.3.5.1). Catalysed by succinate dehydrogenase flavoprotein subunit: sdhA (C1701_03420), C1701_14075; succinate dehydrogenase iron-sulfur subunit: C1701_03415, C1701_14070; succinate dehydrogenase cytochrome b subunit: C1701_03425, sdhC (C1701_14085); succinate dehydrogenase membrane anchor subunit: C1701_14080.
7) Fumarate <=> (S)-Malate. (S)-Malate <=> Fumarate + H2O (R01082, EC 4.2.1.2). Catalysed by fumarate hydratase, class II: aspA (C1701_07775).
8) (S)-Malate <=> Oxaloacetate. (S)-Malate + NAD+ <=> Oxaloacetate + NADH + H+ (R00342, EC 1.1.1.37). Catalysed by malate dehydrogenase: mdh (C1701_13925).

De novo purine biosynthesis, PRPP + glutamine => IMP (module M00048, complete in this genome)
1) 5-Phospho-alpha-D-ribose 1-diphosphate + L-Glutamine <=> 5-Phosphoribosylamine. 5-Phosphoribosylamine + Diphosphate + L-Glutamate <=> L-Glutamine + 5-Phospho-alpha-D-ribose 1-diphosphate + H2O (R01072, EC 2.4.2.14). Catalysed by amidophosphoribosyltransferase: C1701_12095.
2) 5-Phosphoribosylamine <=> 5'-Phosphoribosylglycinamide. Reaction R04144.
3) 5'-Phosphoribosylglycinamide <=> 5'-Phosphoribosyl-N-formylglycinamide. Reaction R04325 or R06974.
4) 5'-Phosphoribosyl-N-formylglycinamide <=> 2-(Formamido)-N1-(5'-phosphoribosyl)acetamidine. ATP + 5'-Phosphoribosyl-N-formylglycinamide + L-Glutamine + H2O <=> ADP + Orthophosphate + 2-(Formamido)-N1-(5'-phosphoribosyl)acetamidine + L-Glutamate (R04463, EC 6.3.5.3). Catalysed by phosphoribosylformylglycinamidine synthase subunit PurQ / glutaminase: C1701_12060.
5) 2-(Formamido)-N1-(5'-phosphoribosyl)acetamidine <=> Aminoimidazole ribotide. Reaction R04208.
6) Aminoimidazole ribotide <=> 5-Carboxyamino-1-(5-phospho-D-ribosyl)imidazole. Reaction R07404.
7) 5-Carboxyamino-1-(5-phospho-D-ribosyl)imidazole <=> 1-(5-Phospho-D-ribosyl)-5-amino-4-imidazolecarboxylate (R07405, EC 5.4.99.18). Catalysed by 5-(carboxyamino)imidazole ribonucleotide mutase: purE (C1701_14550).
8) 1-(5-Phospho-D-ribosyl)-5-amino-4-imidazolecarboxylate <=> 1-(5'-Phosphoribosyl)-5-amino-4-(N-succinocarboxamide)-imidazole. Reaction R04591.
9) 1-(5'-Phosphoribosyl)-5-amino-4-(N-succinocarboxamide)-imidazole <=> 1-(5'-Phosphoribosyl)-5-amino-4-imidazolecarboxamide. 1-(5'-Phosphoribosyl)-5-amino-4-(N-succinocarboxamide)-imidazole <=> Fumarate + 1-(5'-Phosphoribosyl)-5-amino-4-imidazolecarboxamide (R04559, EC 4.3.2.2). Catalysed by adenylosuccinate lyase: C1701_12000.
10) 1-(5'-Phosphoribosyl)-5-amino-4-imidazolecarboxamide <=> 1-(5'-Phosphoribosyl)-5-formamido-4-imidazolecarboxamide. 10-Formyltetrahydrofolate + 1-(5'-Phosphoribosyl)-5-amino-4-imidazolecarboxamide <=> Tetrahydrofolate + 1-(5'-Phosphoribosyl)-5-formamido-4-imidazolecarboxamide (R04560, EC 2.1.2.3). Catalysed by phosphoribosylaminoimidazolecarboxamide formyltransferase / IMP cyclohydrolase: purH (C1701_13800).
11) 1-(5'-Phosphoribosyl)-5-formamido-4-imidazolecarboxamide <=> IMP. IMP + H2O <=> 1-(5'-Phosphoribosyl)-5-formamido-4-imidazolecarboxamide (R01127, EC 3.5.4.10). Catalysed by phosphoribosylaminoimidazolecarboxamide formyltransferase / IMP cyclohydrolase: purH.

Glyoxylate cycle (module M00012, complete in this genome)
1) Acetyl-CoA + Oxaloacetate <=> Citrate. Citrate + CoA <=> Acetyl-CoA + H2O + Oxaloacetate (R00351, EC 2.3.3.1, 2.3.3.5). Catalysed by citrate synthase: C1701_08660, C1701_20990, C1701_20995; 2-methylcitrate synthase: C1701_00835.
2) Citrate <=> cis-Aconitate. Citrate <=> cis-Aconitate + H2O (R01325, EC 4.2.1.3). Catalysed by aconitate hydratase: acnA.
3) cis-Aconitate <=> Isocitrate. Isocitrate <=> cis-Aconitate + H2O (R01900, EC 4.2.1.3). Catalysed by aconitate hydratase: acnA.
4) Isocitrate <=> Glyoxylate. Isocitrate <=> Succinate + Glyoxylate (R00479, EC 4.1.3.1). Catalysed by isocitrate/methylisocitrate lyase: C1701_01430.
5) Acetyl-CoA + Glyoxylate <=> (S)-Malate. (S)-Malate + CoA <=> Acetyl-CoA + H2O + Glyoxylate (R00472, EC 2.3.3.9). Catalysed by malate synthase: C1701_01425.
6) (S)-Malate <=> Oxaloacetate. Reaction R00342 (mdh), as in step 8 of module M00982.

Gluconeogenesis, oxaloacetate => fructose-6P (module M00003, complete in this genome)
1) Oxaloacetate <=> Phosphoenolpyruvate. GTP + Oxaloacetate <=> GDP + Phosphoenolpyruvate + CO2 (R00431, EC 4.1.1.32). Catalysed by phosphoenolpyruvate carboxykinase (GTP): C1701_11365. Alternatively: ITP + Oxaloacetate <=> IDP + Phosphoenolpyruvate + CO2 (R00726, EC 4.1.1.32). Catalysed by phosphoenolpyruvate carboxykinase (GTP): C1701_11365.
2) Phosphoenolpyruvate <=> 2-Phospho-D-glycerate. Reaction R00658.
3) 2-Phospho-D-glycerate <=> 3-Phospho-D-glycerate (R01518, EC 5.4.2.11). Catalysed by 2,3-bisphosphoglycerate-dependent phosphoglycerate mutase: C1701_12680.
4) 3-Phospho-D-glycerate <=> 3-Phospho-D-glyceroyl phosphate. ATP + 3-Phospho-D-glycerate <=> ADP + 3-Phospho-D-glyceroyl phosphate (R01512, EC 2.7.2.3). Catalysed by phosphoglycerate kinase: pgk (C1701_20555), pgk (C1701_23180).
5) 3-Phospho-D-glyceroyl phosphate <=> D-Glyceraldehyde 3-phosphate. D-Glyceraldehyde 3-phosphate + Orthophosphate + NAD+ <=> 3-Phospho-D-glyceroyl phosphate + NADH + H+ (R01061, EC 1.2.1.12). Catalysed by glyceraldehyde 3-phosphate dehydrogenase (phosphorylating): gap (C1701_20550).
6) D-Glyceraldehyde 3-phosphate <=> Glycerone phosphate. Reaction R01015.
7) Glycerone phosphate + D-Glyceraldehyde 3-phosphate <=> D-Fructose 1,6-bisphosphate. Reaction R01068.
8) D-Fructose 1,6-bisphosphate <=> D-Fructose 6-phosphate. D-Fructose 1,6-bisphosphate + H2O <=> D-Fructose 6-phosphate + Orthophosphate (R00762, EC 3.1.3.11). Catalysed by fructose-1,6-bisphosphatase II: glpX (C1701_07760).

Nocardicin A biosynthesis, L-pHPG + arginine + serine => nocardicin A (module M00736, complete in this genome)
1) L-4-Hydroxyphenylglycine + L-Arginine + L-Serine <=> Nocardicin G. 5 ATP + 3 L-4-Hydroxyphenylglycine + L-Arginine + L-Serine + H2O <=> 5 AMP + 5 Diphosphate + Nocardicin G + L-4-Hydroxyphenylglycyl-L-arginine (R10880). Catalysed by MbtH protein: C1701_02825, C1701_15545, C1701_23425, C1701_26585; nocardicin nonribosomal peptide synthetase NocA: C1701_23405; nocardicin nonribosomal peptide synthetase NocB: C1701_23400.
2) Nocardicin G <=> Isonocardicin C. S-Adenosyl-L-methionine + Nocardicin G <=> 5'-Methylthioadenosine + Isonocardicin C (R10881, EC 2.5.1.38). Catalysed by isonocardicin synthase: C1701_23395.
3) Isonocardicin C <=> Nocardicin C (R10883, EC 5.1.1.14). Catalysed by nocardicin-A epimerase: C1701_23430.
4) Nocardicin C <=> Nocardicin A. Nocardicin C + 4 Reduced ferredoxin + 4 H+ + 2 Oxygen <=> Nocardicin A + 4 Oxidized ferredoxin + 3 H2O (R10882, EC 1.14.15.43). Catalysed by nocardicin C N-oxygenase: C1701_23435.
5) From the product of step 1: Nocardicin G <=> Nocardicin E. Reaction R10903.
6) Nocardicin E <=> Isonocardicin A. S-Adenosyl-L-methionine + Nocardicin E <=> 5'-Methylthioadenosine + Isonocardicin A (R03072, EC 2.5.1.38). Catalysed by isonocardicin synthase: C1701_23395.
7) Isonocardicin A <=> Nocardicin A (R03073, EC 5.1.1.14). Catalysed by nocardicin-A epimerase: C1701_23430.

Ectoine biosynthesis, aspartate => ectoine (module M00033, complete in this genome)
1) L-Aspartate <=> 4-Phospho-L-aspartate. ATP + L-Aspartate <=> ADP + 4-Phospho-L-aspartate (R00480, EC 2.7.2.4). Catalysed by aspartate kinase: C1701_09870.
2) 4-Phospho-L-aspartate <=> L-Aspartate 4-semialdehyde. L-Aspartate 4-semialdehyde + Orthophosphate + NADP+ <=> 4-Phospho-L-aspartate + NADPH + H+ (R02291, EC 1.2.1.11). Catalysed by aspartate-semialdehyde dehydrogenase: C1701_09865.
3) L-Aspartate 4-semialdehyde <=> L-2,4-Diaminobutanoate. L-Glutamate + L-Aspartate 4-semialdehyde <=> 2-Oxoglutarate + L-2,4-Diaminobutanoate (R06977, EC 2.6.1.76). Catalysed by diaminobutyrate-2-oxoglutarate transaminase: ectB (C1701_09165).
4) L-2,4-Diaminobutanoate <=> N(gamma)-Acetyldiaminobutyrate. L-2,4-Diaminobutanoate + Acetyl-CoA <=> N(gamma)-Acetyldiaminobutyrate + CoA (R06978, EC 2.3.1.178). Catalysed by L-2,4-diaminobutyric acid acetyltransferase: ectA (C1701_09170).
5) N(gamma)-Acetyldiaminobutyrate <=> Ectoine. N(gamma)-Acetyldiaminobutyrate <=> H2O + Ectoine (R06979, EC 4.2.1.108). Catalysed by L-ectoine synthase: ectC (C1701_09160).

Citrate cycle, second carbon oxidation, 2-oxoglutarate => oxaloacetate (module M00011, complete in this genome)
1) 2-Oxoglutarate + Enzyme N6-(lipoyl)lysine => [Dihydrolipoyllysine-residue succinyltransferase] S-succinyldihydrolipoyllysine. 2-Oxoglutarate + Thiamin diphosphate <=> 3-Carboxy-1-hydroxypropyl-ThPP + CO2 (R00621, EC 1.2.4.2). Catalysed by multifunctional 2-oxoglutarate metabolism enzyme: kgd (C1701_16510). Then: 3-Carboxy-1-hydroxypropyl-ThPP + Enzyme N6-(lipoyl)lysine <=> [Dihydrolipoyllysine-residue succinyltransferase] S-succinyldihydrolipoyllysine + Thiamin diphosphate (R03316, EC 1.2.4.2). Catalysed by multifunctional 2-oxoglutarate metabolism enzyme: kgd. Alternatively: 2-Oxoglutarate + Enzyme N6-(lipoyl)lysine <=> [Dihydrolipoyllysine-residue succinyltransferase] S-succinyldihydrolipoyllysine + CO2 (R01700, EC 1.2.4.2). Catalysed by multifunctional 2-oxoglutarate metabolism enzyme: kgd.
2) [Dihydrolipoyllysine-residue succinyltransferase] S-succinyldihydrolipoyllysine => Succinyl-CoA + Enzyme N6-(dihydrolipoyl)lysine. Succinyl-CoA + Enzyme N6-(dihydrolipoyl)lysine <=> CoA + [Dihydrolipoyllysine-residue succinyltransferase] S-succinyldihydrolipoyllysine (R02570, EC 2.3.1.61). Catalysed by multifunctional 2-oxoglutarate metabolism enzyme: kgd.
3) Enzyme N6-(dihydrolipoyl)lysine <=> Enzyme N6-(lipoyl)lysine. Enzyme N6-(dihydrolipoyl)lysine + NAD+ <=> Enzyme N6-(lipoyl)lysine + NADH + H+ (R07618, EC 1.8.1.4). Catalysed by dihydrolipoyl dehydrogenase: lpdA (C1701_05675), lpdA (C1701_20445).
* Alternative to steps 1-2: 2-Oxoglutarate <=> Succinyl-CoA. 2 Reduced ferredoxin + Succinyl-CoA + CO2 + 2 H+ <=> 2 Oxidized ferredoxin + 2-Oxoglutarate + CoA (R01197, EC 1.2.7.11, 1.2.7.3). Catalysed by 2-oxoglutarate/2-oxoacid ferredoxin oxidoreductase subunit alpha: C1701_13065; 2-oxoglutarate/2-oxoacid ferredoxin oxidoreductase subunit beta: C1701_13060.
4) Succinyl-CoA <=> Succinate. Reaction R00405 or R00432 or R00727 or R10343.
5) Succinate <=> Fumarate. Reaction R02164 (sdhA, C1701_14075, C1701_03415, C1701_14070, C1701_03425, sdhC, C1701_14080), as in step 6 of module M00982.
6) Fumarate <=> (S)-Malate. Reaction R01082 (aspA), as in step 7 of module M00982.
7) (S)-Malate <=> Oxaloacetate. Reaction R00342 (mdh), as in step 8 of module M00982.

Lysine biosynthesis, succinyl-DAP pathway, aspartate => lysine (module M00016, complete in this genome)
1) L-Aspartate <=> 4-Phospho-L-aspartate. Reaction R00480 (C1701_09870), as in step 1 of module M00033.
2) 4-Phospho-L-aspartate <=> L-Aspartate 4-semialdehyde. Reaction R02291 (C1701_09865), as in step 2 of module M00033.
3) L-Aspartate 4-semialdehyde <=> (2S,4S)-4-Hydroxy-2,3,4,5-tetrahydrodipicolinate. Reaction R10147.
4) (2S,4S)-4-Hydroxy-2,3,4,5-tetrahydrodipicolinate <=> 2,3,4,5-Tetrahydrodipicolinate. Reaction R04198 or R04199.
5) 2,3,4,5-Tetrahydrodipicolinate <=> N-Succinyl-2-L-amino-6-oxoheptanedioate. Succinyl-CoA + 2,3,4,5-Tetrahydrodipicolinate + H2O <=> CoA + N-Succinyl-2-L-amino-6-oxoheptanedioate (R04365, EC 2.3.1.117). Catalysed by 2,3,4,5-tetrahydropyridine-2,6-dicarboxylate N-succinyltransferase: dapD (C1701_07540).
6) N-Succinyl-2-L-amino-6-oxoheptanedioate <=> N-Succinyl-LL-2,6-diaminoheptanedioate. N-Succinyl-LL-2,6-diaminoheptanedioate + 2-Oxoglutarate <=> N-Succinyl-2-L-amino-6-oxoheptanedioate + L-Glutamate (R04475, EC 2.6.1.17). Catalysed by acetylornithine/N-succinyldiaminopimelate aminotransferase: C1701_04055; N-succinyldiaminopimelate aminotransferase: C1701_12530.
7) N-Succinyl-LL-2,6-diaminoheptanedioate <=> LL-2,6-Diaminoheptanedioate. N-Succinyl-LL-2,6-diaminoheptanedioate + H2O <=> Succinate + LL-2,6-Diaminoheptanedioate (R02734, EC 3.5.1.18). Catalysed by succinyl-diaminopimelate desuccinylase: C1701_07535.
8) LL-2,6-Diaminoheptanedioate <=> meso-2,6-Diaminoheptanedioate. Reaction R02735.
9) meso-2,6-Diaminoheptanedioate <=> L-Lysine. Reaction R00451.

Ornithine-ammonia cycle (module M00978, complete in this genome)
1) Ammonia <=> L-Glutamine. ATP + L-Glutamate + Ammonia <=> ADP + Orthophosphate + L-Glutamine (R00253, EC 6.3.1.2). Catalysed by glutamine synthetase: glnA (C1701_05720), C1701_05770.
2) L-Glutamine <=> Carbamoyl phosphate. 2 ATP + L-Glutamine + HCO3- + H2O <=> 2 ADP + Orthophosphate + L-Glutamate + Carbamoyl phosphate (R00575, EC 6.3.5.5). Catalysed by carbamoyl-phosphate synthase large subunit: carB (C1701_03285), carB (C1701_25100); carbamoyl-phosphate synthase small subunit: C1701_03290.
3) Carbamoyl phosphate <=> L-Citrulline. Carbamoyl phosphate + L-Ornithine <=> Orthophosphate + L-Citrulline (R01398, EC 2.1.3.3). Catalysed by ornithine carbamoyltransferase: argF (C1701_04050).
4) L-Citrulline <=> N-(L-Arginino)succinate. ATP + L-Citrulline + L-Aspartate <=> AMP + Diphosphate + N-(L-Arginino)succinate (R01954, EC 6.3.4.5). Catalysed by argininosuccinate synthase: C1701_04040.
5) N-(L-Arginino)succinate <=> L-Arginine. N-(L-Arginino)succinate <=> Fumarate + L-Arginine (R01086, EC 4.3.2.1). Catalysed by argininosuccinate lyase: argH (C1701_04035), C1701_17220.
6) L-Arginine <=> CO2 + Ammonia. Reaction R13308.

GABA (gamma-Aminobutyrate) shunt (module M00027, complete in this genome)
1) L-Glutamate <=> 4-Aminobutanoate. L-Glutamate <=> 4-Aminobutanoate + CO2 (R00261, EC 4.1.1.15). Catalysed by glutamate decarboxylase: C1701_21730.
2) 4-Aminobutanoate <=> Succinate semialdehyde. 4-Aminobutanoate + 2-Oxoglutarate <=> Succinate semialdehyde + L-Glutamate (R01648, EC 2.6.1.19). Catalysed by 4-aminobutyrate aminotransferase: C1701_22205.
3) Succinate semialdehyde <=> Succinate. Succinate semialdehyde + NAD+ + H2O <=> Succinate + NADH + H+ (R00713, EC 1.2.1.16). Catalysed by succinate-semialdehyde dehydrogenase / glutarate-semialdehyde dehydrogenase: C1701_22200. Alternatively: Succinate semialdehyde + NADP+ + H2O <=> Succinate + NADPH + H+ (R00714, EC 1.2.1.16, 1.2.1.79). Catalysed by succinate-semialdehyde dehydrogenase / glutarate-semialdehyde dehydrogenase: C1701_22200.

Methionine degradation (module M00035, complete in this genome)
1) L-Methionine <=> S-Adenosyl-L-methionine. Orthophosphate + Diphosphate + S-Adenosyl-L-methionine <=> ATP + L-Methionine + H2O (R00177, EC 2.5.1.6). Catalysed by S-adenosylmethionine synthetase: C1701_03250.
2) S-Adenosyl-L-methionine <=> S-Adenosyl-L-homocysteine. S-Adenosyl-L-methionine + DNA cytosine <=> S-Adenosyl-L-homocysteine + 5-Methylcytosine in DNA (R04858, EC 2.1.1.37). Catalysed by DNA (cytosine-5)-methyltransferase 1: C1701_17120.
3) S-Adenosyl-L-homocysteine <=> L-Homocysteine. S-Adenosyl-L-homocysteine + H2O <=> Adenosine + L-Homocysteine (R00192, EC 3.13.2.1). Catalysed by adenosylhomocysteinase: C1701_14740.
4) L-Serine + L-Homocysteine <=> L-Cystathionine. L-Serine + L-Homocysteine <=> L-Cystathionine + H2O (R01290, EC 4.2.1.22). Catalysed by cystathionine beta-synthase: C1701_07890.

Pantothenate biosynthesis, valine/L-aspartate => pantothenate (module M00119, complete in this genome)
1) L-Valine <=> 3-Methyl-2-oxobutanoic acid. L-Valine + 2-Oxoglutarate <=> 3-Methyl-2-oxobutanoic acid + L-Glutamate (R01214, EC 2.6.1.42). Catalysed by branched-chain amino acid aminotransferase: C1701_05645, C1701_15540, C1701_26625.
2) 3-Methyl-2-oxobutanoic acid <=> 2-Dehydropantoate. 5,10-Methylenetetrahydrofolate + 3-Methyl-2-oxobutanoic acid + H2O <=> Tetrahydrofolate + 2-Dehydropantoate (R01226, EC 2.1.2.11). Catalysed by 3-methyl-2-oxobutanoate hydroxymethyltransferase: panB (C1701_05790).
3) 2-Dehydropantoate <=> (R)-Pantoate. Reaction R02472.
4) New starting compound: L-Aspartate <=> beta-Alanine. L-Aspartate <=> beta-Alanine + CO2 (R00489, EC 4.1.1.11, 4.1.1.15). Catalysed by aspartate 1-decarboxylase: C1701_09425, C1701_17210; glutamate decarboxylase: C1701_21730.
5) (R)-Pantoate + beta-Alanine <=> Pantothenate. ATP + (R)-Pantoate + beta-Alanine <=> AMP + Diphosphate + Pantothenate (R02473, EC 6.3.2.1). Catalysed by pantoate--beta-alanine ligase: C1701_09430.

Pentose phosphate pathway, non-oxidative phase, fructose-6P => ribose-5P (module M00007, complete in this genome)
1) D-Fructose 6-phosphate + D-Glyceraldehyde 3-phosphate <=> D-Erythrose 4-phosphate + D-Xylulose 5-phosphate (R01067, EC 2.2.1.1). Catalysed by transketolase: C1701_20290.
2) D-Erythrose 4-phosphate + D-Fructose 6-phosphate <=> Sedoheptulose 7-phosphate + D-Glyceraldehyde 3-phosphate. Sedoheptulose 7-phosphate + D-Glyceraldehyde 3-phosphate <=> D-Erythrose 4-phosphate + D-Fructose 6-phosphate (R08575, EC 2.2.1.2). Catalysed by transaldolase: tal (C1701_20605).
3) Sedoheptulose 7-phosphate + D-Glyceraldehyde 3-phosphate <=> D-Ribose 5-phosphate + D-Xylulose 5-phosphate (R01641, EC 2.2.1.1). Catalysed by transketolase: C1701_20290.
4) D-Xylulose 5-phosphate <=> D-Ribulose 5-phosphate. D-Ribulose 5-phosphate <=> D-Xylulose 5-phosphate (R01529, EC 5.1.3.1). Catalysed by ribulose-phosphate 3-epimerase: rpe (C1701_03210).
5) D-Ribulose 5-phosphate <=> D-Ribose 5-phosphate. Reaction R01056.

Glycine cleavage system (module M00621, complete in this genome)
1) Glycine + Lipoylprotein <=> [Protein]-S8-aminomethyldihydrolipoyllysine + CO2 (R03425, EC 1.4.4.2). Catalysed by glycine cleavage system P protein (glycine dehydrogenase): gcvP (C1701_21990).
2) [Protein]-S8-aminomethyldihydrolipoyllysine + Tetrahydrofolate <=> Dihydrolipoylprotein + 5,10-Methylenetetrahydrofolate + Ammonia (R04125, EC 2.1.2.10). Catalysed by glycine cleavage system T protein (aminomethyltransferase): gcvT (C1701_05655).
3) Dihydrolipoylprotein <=> Lipoylprotein. Dihydrolipoylprotein + NAD+ <=> Lipoylprotein + NADH + H+ (R03815, EC 1.8.1.4). Catalysed by dihydrolipoyl dehydrogenase: lpdA.
4) From the substrate of step 2: Glycine + Tetrahydrofolate <=> Ammonia + 5,10-Methylenetetrahydrofolate. Glycine + Tetrahydrofolate + NAD+ <=> 5,10-Methylenetetrahydrofolate + Ammonia + CO2 + NADH + H+ (R01221, EC 1.4.1.27). Catalysed by glycine cleavage system P protein (glycine dehydrogenase): gcvP; dihydrolipoyl dehydrogenase: lpdA; glycine cleavage system T protein (aminomethyltransferase): gcvT; glycine cleavage system H protein: gcvH (C1701_21965).

Galactose degradation, Leloir pathway, galactose => alpha-D-glucose-1P (module M00632, complete in this genome)
1) D-Galactose <=> alpha-D-Galactose (R10619, EC 5.1.3.3). Catalysed by aldose 1-epimerase: C1701_15375.
2) alpha-D-Galactose <=> alpha-D-Galactose 1-phosphate. ATP + alpha-D-Galactose <=> ADP + alpha-D-Galactose 1-phosphate (R01092, EC 2.7.1.6). Catalysed by galactokinase: galK (C1701_04970).
3) alpha-D-Galactose 1-phosphate + UDP-glucose <=> UDP-alpha-D-galactose + D-Glucose 1-phosphate. UDP-glucose + alpha-D-Galactose 1-phosphate <=> D-Glucose 1-phosphate + UDP-alpha-D-galactose (R00955, EC 2.7.7.12). Catalysed by UDPglucose--hexose-1-phosphate uridylyltransferase: galT (C1701_08505).
4) UDP-alpha-D-galactose <=> UDP-glucose. UDP-glucose <=> UDP-alpha-D-galactose (R00291, EC 5.1.3.2). Catalysed by UDP-glucose 4-epimerase: galE (C1701_04975).

Fatty acid biosynthesis, initiation (module M00082, complete in this genome)
1) Acetyl-CoA <=> Malonyl-CoA. ATP + Acetyl-CoA + HCO3- <=> ADP + Orthophosphate + Malonyl-CoA (R00742, EC 6.4.1.2). Catalysed by acetyl-CoA carboxylase, biotin carboxylase subunit: C1701_02350; acetyl-CoA carboxylase biotin carboxyl carrier protein: C1701_02355, C1701_14865; acetyl-CoA/propionyl-CoA/long-chain acyl-CoA carboxylase, biotin carboxylase, biotin carboxyl carrier protein: C1701_14455; acetyl-CoA/propionyl-CoA carboxylase carboxyl transferase subunit: C1701_06055.
2) Malonyl-CoA <=> Malonyl-[acyl-carrier protein]. Malonyl-CoA + Acyl-carrier protein <=> CoA + Malonyl-[acyl-carrier protein] (R01626, EC 2.3.1.39). Catalysed by [acyl-carrier-protein] S-malonyltransferase: C1701_01495, C1701_06035.
3) From the substrate of step 1: Acetyl-CoA <=> Acetyl-[acyl-carrier protein]. Reaction R01624.
4) Acetyl-[acyl-carrier protein] + Malonyl-[acyl-carrier protein] <=> Acetoacetyl-[acp]. Acetyl-[acyl-carrier protein] + Malonyl-[acyl-carrier protein] <=> Acetoacetyl-[acp] + CO2 + Acyl-carrier protein (R04355, EC 2.3.1.179). Catalysed by 3-oxoacyl-[acyl-carrier-protein] synthase II: C1701_01515, C1701_06050.
* Alternative to steps 3-4: Acetyl-CoA + Malonyl-[acyl-carrier protein] <=> Acetoacetyl-[acp]. Acetyl-CoA + Malonyl-[acyl-carrier protein] <=> Acetoacetyl-[acp] + CoA + CO2 (R10707, EC 2.3.1.180). Catalysed by 3-oxoacyl-[acyl-carrier-protein] synthase III: C1701_06040, C1701_26605.

dTDP-L-Rha biosynthesis, Glc-1P => dTDP-L-Rha (module M00793, complete in this genome)
1) D-Glucose 1-phosphate <=> dTDP-glucose. dTTP + D-Glucose 1-phosphate <=> Diphosphate + dTDP-glucose (R02328, EC 2.7.7.24). Catalysed by glucose-1-phosphate thymidylyltransferase: rfbA (C1701_13110).
2) dTDP-glucose <=> dTDP-4-oxo-6-deoxy-D-glucose. dTDP-glucose <=> dTDP-4-oxo-6-deoxy-D-glucose + H2O (R06513, EC 4.2.1.46). Catalysed by dTDP-glucose 4,6-dehydratase: rfbB (C1701_14580).
3) dTDP-4-oxo-6-deoxy-D-glucose <=> dTDP-4-dehydro-beta-L-rhamnose (R06514, EC 5.1.3.13). Catalysed by dTDP-4-dehydrorhamnose 3,5-epimerase: C1701_12435.
4) dTDP-4-dehydro-beta-L-rhamnose <=> dTDP-L-rhamnose. dTDP-L-rhamnose + NADP+ <=> dTDP-4-dehydro-beta-L-rhamnose + NADPH + H+ (R02777, EC 1.1.1.133). Catalysed by dTDP-4-dehydrorhamnose reductase: rfbD (C1701_14585).

UDP-MurNAc biosynthesis, Fru-6P => UDP-MurNAc (module M00995, complete in this genome)
1) D-Fructose 6-phosphate <=> D-Glucosamine 6-phosphate. L-Glutamine + D-Fructose 6-phosphate <=> L-Glutamate + D-Glucosamine 6-phosphate (R00768, EC 2.6.1.16). Catalysed by glutamine---fructose-6-phosphate transaminase (isomerizing): C1701_09055, glmS (C1701_13565).
2) D-Glucosamine 6-phosphate <=> alpha-D-Glucosamine 1-phosphate. Reaction R02060.
3) alpha-D-Glucosamine 1-phosphate <=> N-Acetyl-alpha-D-glucosamine 1-phosphate. Acetyl-CoA + alpha-D-Glucosamine 1-phosphate <=> CoA + N-Acetyl-alpha-D-glucosamine 1-phosphate (R05332, EC 2.3.1.157). Catalysed by bifunctional UDP-N-acetylglucosamine pyrophosphorylase / glucosamine-1-phosphate N-acetyltransferase: glmU (C1701_08110).
4) N-Acetyl-alpha-D-glucosamine 1-phosphate <=> UDP-N-acetyl-alpha-D-glucosamine. UTP + N-Acetyl-alpha-D-glucosamine 1-phosphate <=> Diphosphate + UDP-N-acetyl-alpha-D-glucosamine (R00416, EC 2.7.7.23). Catalysed by bifunctional UDP-N-acetylglucosamine pyrophosphorylase / glucosamine-1-phosphate N-acetyltransferase: glmU.
5) UDP-N-acetyl-alpha-D-glucosamine <=> UDP-N-acetyl-3-(1-carboxyvinyl)-D-glucosamine. Phosphoenolpyruvate + UDP-N-acetyl-alpha-D-glucosamine <=> UDP-N-acetyl-3-(1-carboxyvinyl)-D-glucosamine + Orthophosphate (R00660, EC 2.5.1.7). Catalysed by UDP-N-acetylglucosamine 1-carboxyvinyltransferase: murA (C1701_17715).
6) UDP-N-acetyl-3-(1-carboxyvinyl)-D-glucosamine <=> UDP-N-acetylmuramate. Reaction R03191 or R03192.

Serine biosynthesis, glycerate-3P => serine (module M00020, complete in this genome)
1) 3-Phospho-D-glycerate <=> 3-Phosphonooxypyruvate. 3-Phospho-D-glycerate + NAD+ <=> 3-Phosphonooxypyruvate + NADH + H+ (R01513, EC 1.1.1.95). Catalysed by D-3-phosphoglycerate dehydrogenase / 2-oxoglutarate reductase: C1701_02010, C1701_06465, C1701_23195.
2) 3-Phosphonooxypyruvate <=> O-Phospho-L-serine. O-Phospho-L-serine + 2-Oxoglutarate <=> 3-Phosphonooxypyruvate + L-Glutamate (R04173, EC 2.6.1.52). Catalysed by phosphoserine aminotransferase: C1701_08705.
3) O-Phospho-L-serine <=> L-Serine. O-Phospho-L-serine + H2O <=> L-Serine + Orthophosphate (R00582, EC 3.1.3.3). Catalysed by phosphoserine phosphatase: serB (C1701_06845).

Ornithine biosynthesis, glutamate => ornithine (module M00028, complete in this genome)
1) L-Glutamate <=> N-Acetyl-L-glutamate. Reaction R00259.
2) N-Acetyl-L-glutamate <=> N-Acetyl-L-glutamate 5-phosphate. ATP + N-Acetyl-L-glutamate <=> ADP + N-Acetyl-L-glutamate 5-phosphate (R02649, EC 2.7.2.8). Catalysed by acetylglutamate kinase: argB (C1701_04060).
3) N-Acetyl-L-glutamate 5-phosphate <=> N-Acetyl-L-glutamate 5-semialdehyde. N-Acetyl-L-glutamate 5-semialdehyde + Orthophosphate + NADP+ <=> N-Acetyl-L-glutamate 5-phosphate + NADPH + H+ (R03443, EC 1.2.1.38). Catalysed by N-acetyl-gamma-glutamyl-phosphate reductase: argC (C1701_23185).
4) N-Acetyl-L-glutamate 5-semialdehyde <=> N-Acetylornithine. N-Acetylornithine + 2-Oxoglutarate <=> N-Acetyl-L-glutamate 5-semialdehyde + L-Glutamate (R02283, EC 2.6.1.11). Catalysed by acetylornithine/N-succinyldiaminopimelate aminotransferase: C1701_04055.
5) N-Acetylornithine <=> L-Ornithine. Reaction R00669 or R02282.

Coenzyme A biosynthesis, pantothenate => CoA (module M00120, complete in this genome)
1) Pantothenate <=> D-4'-Phosphopantothenate. Reaction R03018.
2) D-4'-Phosphopantothenate <=> (R)-4'-Phosphopantothenoyl-L-cysteine. CTP + D-4'-Phosphopantothenate + L-Cysteine <=> CMP + Diphosphate + (R)-4'-Phosphopantothenoyl-L-cysteine (R04231, EC 6.3.2.5). Catalysed by phosphopantothenoylcysteine decarboxylase / phosphopantothenate---cysteine ligase: coaBC (C1701_03255).
3) (R)-4'-Phosphopantothenoyl-L-cysteine <=> Pantetheine 4'-phosphate. (R)-4'-Phosphopantothenoyl-L-cysteine <=> Pantetheine 4'-phosphate + CO2 (R03269, EC 4.1.1.36). Catalysed by phosphopantothenoylcysteine decarboxylase / phosphopantothenate---cysteine ligase: coaBC.
4) Pantetheine 4'-phosphate <=> Dephospho-CoA. ATP + Pantetheine 4'-phosphate <=> Diphosphate + Dephospho-CoA (R03035, EC 2.7.7.3). Catalysed by pantetheine-phosphate adenylyltransferase: C1701_06255.
5) Dephospho-CoA <=> CoA. Reaction R00130.

Biotin biosynthesis, pimeloyl-ACP/CoA => biotin (module M00123, complete in this genome)
1) Pimeloyl-[acyl-carrier protein] <=> 8-Amino-7-oxononanoate. Pimeloyl-[acyl-carrier protein] + L-Alanine <=> 8-Amino-7-oxononanoate + Acyl-carrier protein + CO2 (R10124, EC 2.3.1.47). Catalysed by 8-amino-7-oxononanoate synthase: C1701_19600.
2) New starting compound: Pimeloyl-CoA <=> 8-Amino-7-oxononanoate. Pimeloyl-CoA + L-Alanine <=> 8-Amino-7-oxononanoate + CoA + CO2 (R03210, EC 2.3.1.47). Catalysed by 8-amino-7-oxononanoate synthase: C1701_19600.
3) 8-Amino-7-oxononanoate <=> 7,8-Diaminononanoate. S-Adenosyl-L-methionine + 8-Amino-7-oxononanoate <=> S-Adenosyl-4-methylthio-2-oxobutanoate + 7,8-Diaminononanoate (R03231, EC 2.6.1.62). Catalysed by adenosylmethionine---8-amino-7-oxononanoate aminotransferase: C1701_20185.
4) 7,8-Diaminononanoate <=> Dethiobiotin. Reaction R03182.
5) Dethiobiotin <=> Biotin. Reaction R01078.
